One subsystem of model_r8 (LabFisUFV/lista-GEM), a genome-scale metabolic model of an organism or community that the file does not name: 14 reactions and 27 genes.
The model file names no subsystems; reactions are grouped by the subsystem or pathway that their identifiers have in BiGG, VMH, KEGG or MetaCyc, so a group may be only a fragment of its pathway.

1. alpha-glucosidase, EC 3.2.1.10, 3.2.1.20
   H2O + maltose → 2 D-glucose  (cytoplasm)
   Genes: ODQ68842.1 or ODQ69164.1 or ODQ69382.1 or ODQ69915.1 or ODQ69958.1 or ODQ71069.1 or ODQ71836.1 or ODQ72872.1 or ODQ72902.1 or ODQ73295.1 or ODQ75363.1
   Note: Included by getModelFromHomology

2. hexokinase (D-glucose:ATP), EC 2.7.1.1, 2.7.1.2
   ATP + D-glucose → ADP + D-glucose 6-phosphate + H+  (cytoplasm)
   Genes: ODQ72957.1 or ODQ76220.1
   Note: Included by getModelFromHomology

3. phosphoglucomutase, EC 5.4.2.2
   D-glucose 6-phosphate ⇌ D-glucose 1-phosphate  (cytoplasm)
   Genes: ODQ72706.1
   Note: Included by getModelFromHomology

4. UDPglucose--hexose-1-phosphate uridylyltransferase, EC 2.7.7.12
   alpha-D-galactose 1-phosphate + UDP-D-glucose ⇌ D-glucose 1-phosphate + UDP-D-galactose  (cytoplasm)
   Genes: ODQ69623.1
   Note: Included by getModelFromHomology

5. UTP-glucose-1-phosphate uridylyltransferase, EC 2.7.7.9
   D-glucose 1-phosphate + H+ + UTP ⇌ diphosphate + UDP-D-glucose  (cytoplasm)
   Genes: ODQ75666.1
   Note: Included by getModelFromHomology

6. UDPglucose 4-epimerase, EC 5.1.3.2, 5.1.3.3
   UDP-D-glucose ⇌ UDP-D-galactose  (cytoplasm)
   Genes: ODQ69622.1
   Note: Included by getModelFromHomology

7. hexokinase (D-fructose:ATP), EC 2.7.1.1
   ATP + D-fructose → ADP + D-fructose 6-phosphate + H+  (cytoplasm)
   Genes: ODQ72957.1 or ODQ76220.1
   Note: Included by getModelFromHomology

8. phosphofructokinase, EC 2.7.1.11
   ATP + D-fructose 6-phosphate → ADP + D-fructose 1,6-bisphosphate + H+  (cytoplasm)
   Genes: ODQ68926.1
   Note: Included by getModelFromHomology

9. hexokinase (D-mannose:ATP), EC 2.7.1.1
   ATP + D-mannose → ADP + D-mannose 6-phosphate + H+  (cytoplasm)
   Genes: ODQ72957.1 or ODQ76220.1
   Note: Included by getModelFromHomology

10. phosphofructokinase (s7p), EC 2.7.1.11
   ATP + sedoheptulose 7-phosphate → ADP + H+ + sedoheptulose 1,7-bisphosphate  (cytoplasm)
   Genes: ODQ68926.1
   Note: Included by getModelFromHomology

11. phosphopentomutase, EC 5.4.2.2, 5.4.2.7
   alpha-D-ribose 1-phosphate(2-) ⇌ ribose-5-phosphate  (cytoplasm)
   Genes: ODQ72706.1 or ODQ73134.1
   Note: Included by getModelFromHomology

12. sucrose hydrolyzing enxyme, EC 3.2.1.26
   H2O + sucrose → D-fructose + D-glucose  (extracellular)
   Genes: ODQ69462.1 or ODQ71018.1 or ODQ71402.1 or ODQ71430.1 or ODQ76778.1
   Note: Included by getModelFromHomology

13. galactokinase, EC 2.7.1.6
   ATP + D-galactose → ADP + alpha-D-galactose 1-phosphate + H+  (cytoplasm)
   Genes: ODQ69624.1 or ODQ69626.1 or ODQ72716.1
   Note: Identified from homology to Yarrowia lipolytica

14. galactose-1-phosphate uridylyltransferase, EC 2.7.7.12
   alpha-D-galactose 1-phosphate + H+ + UTP → diphosphate + UDP-D-galactose  (cytoplasm)
   Genes: ODQ69623.1
   Note: Included by getModelFromHomology

Subsystem: Galactose metabolism